Model Exported from COBRA Toolbox (FLAGlab/MetaPeNTACore): Lysine degradation
Organism: an organism or community that the file does not name
3 reactions and 1 gene.
The model file names no subsystems; reactions are grouped by the subsystem or pathway that their identifiers have in BiGG, VMH, KEGG or MetaCyc, so a group may be only a fragment of its pathway.

- H+ + NADPH + 2-oxoglutarate + L-lysine -> H2O + L-saccharopine + NADP+ in the cytosol. 1.5.1.8-RXN, encoded by G_PHVUL.003G126300.
- H2O + L-saccharopine + NAD+ -> H+ + (S)-2-amino-6-oxohexanoate + L-glutamate + NADH in the cytosol. 1.5.1.9-RXN, encoded by G_PHVUL.003G126300.
- H2O + (S)-2-amino-6-oxohexanoate + NAD+ -> 2 H+ + NADH + L-2-aminoadipate in the cytosol. L-2-Aminoadipate-6-semialdehyde:NAD+ 6-oxidoreductase (EC 1.2.1.31), no gene assigned.